Purine catabolism in an organism or community that the file does not name
Subsystem of Leaf67 (apachecolab/GEM-Generation-Pipeline), a genome-scale metabolic model of an organism or community that the file does not name. It holds 9 reactions and 21 genes.

1. Adenosine deaminase, EC 3.5.4.4
   Adenosine + H_2O + H+ → Inosine + Ammonium  (cytosol)
   Genes: WP_055997097.1 or WP_055998113.1 or WP_056002335.1 or WP_235531700.1

2. Guanine deaminase, EC 3.5.4.3
   Guanine + H_2O + H+ → Ammonium + Xanthine  (cytosol)
   Genes: WP_055997097.1 or WP_055998125.1

3. Xanthine dehydrogenase, EC 1.17.1.4
   H_2O + Nicotinamide adenine dinucleotide + Xanthine → H+ + Nicotinamide adenine dinucleotide - reduced + Urate  (cytosol)
   Genes: WP_056000113.1 or WP_056003368.1 or WP_056003582.1 or WP_056003620.1 or (WP_055997908.1 and WP_055997911.1) or (WP_055997908.1 and WP_056003914.1) or (WP_055998131.1 and WP_055998134.1) or (WP_056003874.1 and WP_082449887.1)

4. Uricase, EC 1.7.3.3
   2 H_2O + O_2 + Urate → Allantoin + CO_2 + Hydrogen peroxide  (cytosol)
   Genes: WP_055998242.1

5. Allantoinase, EC 3.5.2.5
   Allantoin + H_2O → Allantoate + H+  (cytosol)
   Genes: WP_055998148.1 or WP_082449942.1

6. Allantoate amidohydrolase, EC 3.5.3.9
   Allantoate + 2 H_2O + 2 H+ → CO_2 + 2 Ammonium + (-)-Ureidoglycolate  (cytosol)
   Genes: WP_055998142.1

7. Urate oxidase, EC 1.7.3.3
   H_2O + O_2 + Urate → 5-Hydroxyisourate + Hydrogen peroxide + H+  (cytosol)

8. Xanthine phosphoribosyltransferase, EC 2.4.2.22, 2.4.2.8
   5-Phospho-alpha-D-ribose 1-diphosphate + Xanthine → Diphosphate + Xanthosine 5'-phosphate  (cytosol)
   Genes: WP_055998110.1

9. Purine-nucleoside phosphorylase (Deoxyinosine), EC 2.4.2.1, 2.4.2.4
   Deoxyinosine + Phosphate ⇌ 2-Deoxy-D-ribose 1-phosphate + Hypoxanthine  (cytosol)